lane122s000606_bin.3.o (franciscozorrilla/soil_auxo): genome-scale metabolic model of an organism or community that the file does not name
File lane122s000606_bin.3.o.xml in the GitHub repository franciscozorrilla/soil_auxo.
Description: This model was built with CarveMe version 1.5.1

The model has 1199 reactions, 881 metabolites and 506 genes. Metabolites by compartment: cytosol 642, periplasm 127, extracellular space 112.
The model file names no subsystems; reactions are grouped by the subsystem or pathway that their identifiers have in BiGG, VMH, KEGG or MetaCyc, so a group may be only a fragment of its pathway.

Subsystems (reactions, genes):
- Exchange and demand reactions: 113, 0
- Cofactor and Prosthetic Group Biosynthesis: 95, 65
- Transport, Inner Membrane: 85, 48
- Transport: 70, 39
- Alternate Carbon Metabolism: 60, 45
- Nucleotide Salvage Pathway: 60, 25
- Glycerophospholipid metabolism: 59, 5
- Membrane Lipid Metabolism: 56, 21
- Cell Envelope Biosynthesis: 39, 24
- Transport, Outer Membrane Porin: 34, 0
- Oxidative Phosphorylation: 26, 24
- Inorganic Ion Transport and Metabolism: 24, 21
- Arginine and proline metabolism: 20, 20
- Tyrosine, Tryptophan, and Phenylalanine Metabolism: 20, 17
- Transport, extracellular: 18, 14
- Valine, leucine, and isoleucine metabolism: 18, 14
- Purine and Pyrimidine Biosynthesis: 18, 16
- Glycolysis / Gluconeogenesis: 17, 23
- Murein Recycling: 13, 7
- Lipids: 12, 8
- Methionine Metabolism: 12, 8
- Threonine and Lysine Metabolism: 12, 12
- Amino acids and related molecules: 11, 9
- Citric Acid Cycle: 11, 10
- Murein Biosynthesis: 11, 8
- Amino Acid Metabolism: 10, 4
- Pyruvate metabolism: 9, 9
- Histidine metabolism: 9, 10
- Aromatic Compound degradation: 9, 8
- Carbohydrates and related molecules: 8, 3
- Valine, leucine and isoleucine degradation: 8, 8
- Folate Metabolism: 8, 7
- Pentose phosphate pathway: 8, 7
- Reactions with no subsystem: 8, 2
- Transport, Outer Membrane: 7, 0
- Fatty Acid Metabolism: 7, 0
- Phosphate and sulfur: 7, 1
- Central Metabolism: 6, 7
- Glycine and Serine Metabolism: 6, 4
- Butanoate metabolism: 6, 2
- Nucleotide Metabolism: 6, 2
- Cysteine Metabolism: 6, 14
- PHAs Metabolism: 6, 0
- Fatty Acid Degradation: 5, 4
- Vitamins and Cofactor Biosynthesis: 5, 3
- Nitrogen metabolism: 5, 2
- Lysine metabolism: 5, 2
- Glutamate metabolism: 5, 4
- Propanoate metabolism: 4, 4
- Lysine biosynthesis: 4, 1
- Methylglyoxal Metabolism: 4, 4
- Energy Metabolism: 4, 9
- Fatty acid synthesis: 4, 5
- Anaplerotic Reactions: 4, 4
- Alanine and Aspartate Metabolism: 3, 1
- Sulfur metabolism: 3, 1
- Glycine, serine and threonine metabolism: 3, 4
- Alternate Carbon and Nitrogen source, Amines and Polyamines Metabolism: 3, 1
- Fatty acid activation: 3, 2
- Iron uptake and metabolism: 3, 0
- Membrane bioenergetics: 3, 2
- Glyoxylate and dicarboxylate metabolism: 3, 2
- Glyoxylate Metabolism: 3, 1
- NAD Metabolism: 3, 3
- Carbohydrate Metabolism: 2, 1
- Nucleotides: 2, 1
- Glycerolipid metabolism: 2, 2
- 1 2 Propanediol Catabolism: 2, 2
- Redox Metabolism: 2, 1
- ATP-driven transport: 2, 6
- Nicotinate and nicotinamide metabolism: 2, 0
- Starch and sucrose metabolism: 2, 0
- Transport of unknown mechanism: 2, 0
- ROS Detoxification: 2, 2
- Other Amino Acid Metabolism: 2, 0
- Phenylacetyl-CoA pathway: 2, 4
- Riboflavin metabolism: 2, 2
- Fructose and mannose metabolism: 2, 2
- Biomass and maintenance functions: 2, 1
- Nucleotides and nucleic acids: 2, 3
- Cofactor and Prosthetic Group Metabolism: 2, 4
- Aminosugar metabolism: 2, 1
- Ubiquinone and other terpenoid-quinone biosynthesis: 1, 1
- Benzoate degradation: 1, 3
- Cofactor and Prosthetic Group Biosynthesis, Thiamine Metabolism: 1, 0
- Alanine, aspartate and glutamate metabolism: 1, 0
- Aminosugars metabolism: 1, 0
- Alternate Carbon, Butanediol Metabolism: 1, 4
- Pyruvate Met: 1, 1
- Coenzymes and prosthetic groups: 1, 0
- IMP Biosynthesis: 1, 0
- beta-Alanine metabolism: 1, 0
- Alternate Carbon and Nitrogen source, D Amino acids Metabolism: 1, 0
- Purine metabolism: 1, 0
- Folate biosynthesis: 1, 1
- Pyrimidine Biosynthesis: 1, 0
- Pyrimidine metabolism (De novo): 1, 0
- Alternate Carbon, Ascorbate and Aldarate Metabolism: 1, 0
- Galactose metabolism: 1, 1
- One carbon pool by folate: 1, 0
- Lysine degradation: 1, 0
- Membrane Metabolism: 1, 0
- Calvin cycle/Pentose phosphate pathway: 1, 1
- Terpenoid backbone biosynthesis: 1, 1
- Fatty acid elongation: 1, 2
- Inositol Metabolism: 1, 1
- Other: 1, 0
- NO3 transport: 1, 0
- Glutathione metabolism: 1, 1
- TCA cycle: 1, 3
- Phenylalanine metabolism: 1, 0
- Translation: 1, 1
- Oxidoreduction of electron transfer metabolites: 1, 1
- Nucleotide interconversion: 1, 0
- Transport, solvent extrusion: 1, 0
- Tryptophan metabolism: 1, 1
- UREA CYCLE: 1, 0
- Pyrimidine metabolism: 1, 0

Biomass reaction Biomass reaction: 0.000223 10-Formyltetrahydrofolate + 0.513689 L-Alanine + 0.000223 S-Adenosyl-L-methionine + 0.295792 L-Arginine + 0.241055 L-Asparagine + 0.241055 L-Aspartate + 54.1248 ATP + 0.005205 Calcium + 0.005205 Chloride + 0.000576 Coenzyme A + 0.0001 Co2+ + 0.133508 CTP + 0.000709 Copper + 0.09158 L-Cysteine + 0.026166 DATP + 0.027017 DCTP + 0.027017 DGTP + 0.026166 DTTP + 0.000223 Flavin adenine dinucleotide oxidized + 0.006715 Fe2+ + 0.007808 Iron (Fe3+) + 0.26316 L-Glutamine + 0.26316 L-Glutamate + 0.612638 Glycine + 0.215096 GTP + 48.6015 H2O + 0.094738 L-Histidine + 0.290529 L-Isoleucine + 0.195193 Potassium + 0.450531 L-Leucine + 0.343161 L-Lysine + 0.153686 L-Methionine + 0.008675 Magnesium + 0.000223 5,10-Methylenetetrahydrofolate + 0.000691 Manganese + 0.0001 Menaquinol 8 + 0.001831 Nicotinamide adenine dinucleotide + 0.000447 Nicotinamide adenine dinucleotide phosphate + 0.185265 L-Phenylalanine + 0.221055 L-Proline + 0.000223 Pyridoxal 5'-phosphate + 0.000223 Riboflavin C17H20N4O6 + 0.215792 L-Serine + 0.004338 Sulfate + 0.000223 5,6,7,8-Tetrahydrofolate + 0.000223 Thiamine diphosphate + 0.253687 L-Threonine + 0.056843 L-Tryptophan + 0.137896 L-Tyrosine + 0.1 Undecaprenyl-diphospho-N-acetylmuramoyl-(N-acetylglucosamine)-L-ala-D-glu-meso-2,6-diaminopimeloyl-D-ala-D-ala + 0.144104 UTP + 0.423162 L-Valine + 0.000341 Zinc => 53.95 ADP + 53.95 H+ + 53.9457 Phosphate + 0.773903 Diphosphate